One subsystem of Diaphorobacter-nitroreducens (paromita98/RECONSTRUCTION-OF-GENOME-SCALE-METABOLIC-MODEL), a genome-scale metabolic model of Diaphorobacter nitroreducens: 71 reactions and 20 genes.

1. L-Leucine:2-oxoglutarate aminotransferase, EC 2.6.1.42
   2-Oxoglutarate + L-Leucine <-> L-Glutamate + 4MOP  (cytosol)
   KEGG R01090; MetaNetX MNXR96229

2. L-Valine:2-oxoglutarate aminotransferase, EC 2.6.1.42
   2-Oxoglutarate + L-Valine <-> L-Glutamate + 3-Methyl-2-oxobutanoate  (cytosol)
   KEGG R01214; MetaNetX MNXR96230

3. L-Isoleucine:2-oxoglutarate aminotransferase, EC 2.6.1.42
   2-Oxoglutarate + L-Isoleucine <-> L-Glutamate + 3MOP  (cytosol)
   KEGG R02199; MetaNetX MNXR96228

4. (S)-3-methyl-2-oxopentanoate:NAD+ 2-oxidoreductase (CoA-methylbutanoylating), EC 1.2.1.25
   NAD + CoA + 3MOP -> CO2 + NADH + 2-Methylbutyryl-CoA  (cytosol)
   Genes: NZ_CP016278_1_1287236_1285779 or NZ_CP016278_1_882418_883842
   MetaNetX MNXR102174

5. 3-methyl-2-oxobutanoate:NAD+ oxidoreductase (CoA-mehtylpropanoylating), EC 1.2.1.25
   NAD + CoA + 3-Methyl-2-oxobutanoate -> CO2 + NADH + Isobutyryl-CoA  (cytosol)
   Genes: NZ_CP016278_1_1287236_1285779 or NZ_CP016278_1_882418_883842
   KEGG R01210; MetaNetX MNXR102173

6. 4-methyl-2-oxopentanoate:NAD+ oxidoreductase (CoA-mehtylpropanoylating), EC 1.2.1.25
   NAD + CoA + 4MOP -> CO2 + NADH + Isovaleryl-CoA  (cytosol)
   Genes: NZ_CP016278_1_1287236_1285779 or NZ_CP016278_1_882418_883842
   KEGG R01651; MetaNetX MNXR102172

7. Dodecanoyl-[acyl-carrier protein]:malonyl-CoA C-acyltransferase(decarboxylating, oxoacyl- and enoyl-reducing), EC 2.3.1.86
   H+ + NADH + (2E)-Dodecenoyl-[acp] -> NAD + Dodecanoyl-ACP  (cytosol)
   Genes: NZ_CP016278_1_2143657_2142218 or NZ_CP016278_1_2519788_2518397 or NZ_CP016278_1_291452_293074 or NZ_CP016278_1_3121059_3119557 or NZ_CP016278_1_3744512_3746128 or NZ_CP016278_1_676449_678056 or NZ_CP016278_1_863707_862931
   KEGG R04724; MetaNetX MNXR109080

8. dodecanoyl-[acyl-carrier-protein]:malonyl-[acyl-carrier-protein] C-acyltransferase (decarboxylating), EC 2.3.1.180
   H+ + Dodecanoyl-ACP + Malonyl-acyl-carrierprotein- -> CO2 + 3-oxotetradecanoyl-acp + ACP  (cytosol)
   Genes: NZ_CP016278_1_129987_130961 or NZ_CP016278_1_133138_134355 or NZ_CP016278_1_1539535_1540794 or NZ_CP016278_1_2143657_2142218 or NZ_CP016278_1_2519788_2518397 or NZ_CP016278_1_2683407_2682199 or NZ_CP016278_1_291452_293074 or NZ_CP016278_1_3121059_3119557 or NZ_CP016278_1_3744512_3746128 or NZ_CP016278_1_676449_678056
   KEGG R04726; MetaNetX MNXR109082

9. (3R)-3-Hydroxytetradecanoyl-[acyl-carrier-protein]:NADP+ oxidoreductase, EC 2.3.1.86
   NADP + HMA <-> H+ + NADPH + 3-oxotetradecanoyl-acp  (cytosol)
   Genes: NZ_CP016278_1_131972_132709 or NZ_CP016278_1_2143657_2142218 or NZ_CP016278_1_2519788_2518397 or NZ_CP016278_1_291452_293074 or NZ_CP016278_1_3121059_3119557 or NZ_CP016278_1_3744512_3746128 or NZ_CP016278_1_676449_678056
   KEGG R04566; MetaNetX MNXR94944

10. Dodecanoyl-[acyl-carrier-protein] hydrolase, EC 3.1.2.21
   H2O + Dodecanoyl-ACP -> H+ + ACP + ddca  (cytosol)
   Genes: NZ_CP016278_1_1625384_1623642 or NZ_CP016278_1_1688778_1690583 or NZ_CP016278_1_2141521_2139230 or NZ_CP016278_1_3204459_3202159
   KEGG R04014; MetaNetX MNXR108591

11. (3R)-3-Hydroxybutanoyl-[acyl-carrier-protein] hydro-lyase, EC 4.2.1.59, 4.2.1.58, 4.2.1.60, 4.2.1.61
   (R)-3-Hydroxybutanoyl-[acyl-carrier protein] -> H2O + But-2-enoyl-[acyl-carrier protein]  (cytosol)
   Genes: NZ_CP016278_1_1669303_1668869 or NZ_CP016278_1_2683943_2683434
   KEGG R04428; MetaNetX MNXR94886

12. Butyryl-[acyl-carrier protein]:malonyl-CoA C-acyltransferase(decarboxylating, oxoacyl- and enoyl-reducing), EC 2.3.1.86
   H+ + NADH + But-2-enoyl-[acyl-carrier protein] -> NAD + Butyryl-ACP  (cytosol)
   Genes: NZ_CP016278_1_2143657_2142218 or NZ_CP016278_1_2519788_2518397 or NZ_CP016278_1_291452_293074 or NZ_CP016278_1_3121059_3119557 or NZ_CP016278_1_3744512_3746128 or NZ_CP016278_1_676449_678056 or NZ_CP016278_1_863707_862931
   KEGG R04429; MetaNetX MNXR108883

13. butyryl-[acyl-carrier protein]:malonyl-[acyl-carrier-protein] C-acyltransferase (decarboxylating), EC 2.3.1.180
   H+ + Butyryl-ACP + Malonyl-acyl-carrierprotein- -> CO2 + 3-Oxohexanoyl-[acp] + ACP  (cytosol)
   Genes: NZ_CP016278_1_129987_130961 or NZ_CP016278_1_133138_134355 or NZ_CP016278_1_1539535_1540794 or NZ_CP016278_1_2143657_2142218 or NZ_CP016278_1_2519788_2518397 or NZ_CP016278_1_2683407_2682199 or NZ_CP016278_1_291452_293074 or NZ_CP016278_1_3121059_3119557 or NZ_CP016278_1_3744512_3746128 or NZ_CP016278_1_676449_678056
   KEGG R04952; MetaNetX MNXR109245

14. (3R)-3-Hydroxyhexanoyl-[acyl-carrier-protein]:NADP+ oxidoreductase, EC 2.3.1.86
   NADP + D-3-Hydroxyhexanoyl-[acp] <-> H+ + NADPH + 3-Oxohexanoyl-[acp]  (cytosol)
   Genes: NZ_CP016278_1_131972_132709 or NZ_CP016278_1_2143657_2142218 or NZ_CP016278_1_2519788_2518397 or NZ_CP016278_1_291452_293074 or NZ_CP016278_1_3121059_3119557 or NZ_CP016278_1_3744512_3746128 or NZ_CP016278_1_676449_678056
   KEGG R04953; MetaNetX MNXR94952

15. Butyryl-[acyl-carrier protein]:malonyl-CoA C-acyltransferase(decarboxylating, oxoacyl- and enoyl-reducing and thioester-hydrolysing), EC 1.3.1.39, 1.3.1.10
   H+ + NADPH + But-2-enoyl-[acyl-carrier protein] -> NADP + Butyryl-ACP  (cytosol)
   KEGG R04430; MetaNetX MNXR108884

16. 3-hydroxyacyl-[acyl-carrier-protein] dehydratase (n-C4:0), EC 4.2.1.59, 4.2.1.58, 4.2.1.60, 4.2.1.61
   (R)-3-Hydroxyacyl-[acyl-carrier protein] <-> H2O + But-2-enoyl-[acyl-carrier protein]  (cytosol)
   Genes: NZ_CP016278_1_1669303_1668869 or NZ_CP016278_1_2683943_2683434

17. (3R)-3-Hydroxybutanoyl-[acyl-carrier-protein] hydro-lyase, EC 2.3.1.86
   D-3-Hydroxyhexanoyl-[acp] <-> H2O + (2E)-Hexenoyl-[acp]  (cytosol)
   Genes: NZ_CP016278_1_1669303_1668869 or NZ_CP016278_1_2143657_2142218 or NZ_CP016278_1_2519788_2518397 or NZ_CP016278_1_2683943_2683434 or NZ_CP016278_1_291452_293074 or NZ_CP016278_1_3121059_3119557 or NZ_CP016278_1_3744512_3746128 or NZ_CP016278_1_676449_678056
   KEGG R04954; MetaNetX MNXR94887

18. Hexanoyl-[acyl-carrier protein]:malonyl-CoA C-acyltransferase(decarboxylating, oxoacyl- and enoyl-reducing), EC 2.3.1.86
   H+ + NADH + (2E)-Hexenoyl-[acp] -> NAD + Hexanoyl-ACP  (cytosol)
   Genes: NZ_CP016278_1_2143657_2142218 or NZ_CP016278_1_2519788_2518397 or NZ_CP016278_1_291452_293074 or NZ_CP016278_1_3121059_3119557 or NZ_CP016278_1_3744512_3746128 or NZ_CP016278_1_676449_678056 or NZ_CP016278_1_863707_862931
   KEGG R04955; MetaNetX MNXR109246

19. hexanoyl-[acyl-carrier protein]:malonyl-[acyl-carrier-protein] C-acyltransferase (decarboxylating), EC 2.3.1.180
   H+ + Hexanoyl-ACP + Malonyl-acyl-carrierprotein- -> CO2 + 3-oxooctanoyl-acp + ACP  (cytosol)
   Genes: NZ_CP016278_1_129987_130961 or NZ_CP016278_1_133138_134355 or NZ_CP016278_1_1539535_1540794 or NZ_CP016278_1_2143657_2142218 or NZ_CP016278_1_2519788_2518397 or NZ_CP016278_1_2683407_2682199 or NZ_CP016278_1_291452_293074 or NZ_CP016278_1_3121059_3119557 or NZ_CP016278_1_3744512_3746128 or NZ_CP016278_1_676449_678056
   KEGG R04957; MetaNetX MNXR109248

20. (3R)-3-Hydroxyoctanoyl-[acyl-carrier-protein]:NADP+ oxidoreductase, EC 2.3.1.86
   NADP + (R)-3-Hydroxyoctanoyl-[acyl-carrier protein] <-> H+ + NADPH + 3-oxooctanoyl-acp  (cytosol)
   Genes: NZ_CP016278_1_131972_132709 or NZ_CP016278_1_2143657_2142218 or NZ_CP016278_1_2519788_2518397 or NZ_CP016278_1_291452_293074 or NZ_CP016278_1_3121059_3119557 or NZ_CP016278_1_3744512_3746128 or NZ_CP016278_1_676449_678056
   KEGG R04536; MetaNetX MNXR94953

21. Hexanoyl-[acyl-carrier protein]:oxoacyl- and enoyl-reducing and thioester-hydrolysing), EC 2.3.1.86, 2.3.1.85
   H+ + NADPH + (2E)-Hexenoyl-[acp] -> NADP + Hexanoyl-ACP  (cytosol)
   Genes: NZ_CP016278_1_2143657_2142218 or NZ_CP016278_1_2519788_2518397 or NZ_CP016278_1_291452_293074 or NZ_CP016278_1_3121059_3119557 or NZ_CP016278_1_3744512_3746128 or NZ_CP016278_1_676449_678056
   KEGG R04956; MetaNetX MNXR109247

22. (3R)-3-Hydroxypalmitoyl-[acyl-carrier-protein] hydro-lyase, EC 2.3.1.86
   R-3-hydroxypalmitoyl-acyl-carrierprotein- <-> H2O + (2E)-Hexadecenoyl-[acp]  (cytosol)
   Genes: NZ_CP016278_1_1669303_1668869 or NZ_CP016278_1_2143657_2142218 or NZ_CP016278_1_2519788_2518397 or NZ_CP016278_1_2683943_2683434 or NZ_CP016278_1_291452_293074 or NZ_CP016278_1_3121059_3119557 or NZ_CP016278_1_3744512_3746128 or NZ_CP016278_1_676449_678056
   KEGG R04544; MetaNetX MNXR94881

23. Hexadecanoyl-[acyl-carrier protein]:malonyl-CoA C-acyltransferase(decarboxylating, oxoacyl- and enoyl-reducing), EC 2.3.1.86
   H+ + NADH + (2E)-Hexadecenoyl-[acp] -> NAD + hexadecanoyl-acp  (cytosol)
   Genes: NZ_CP016278_1_2143657_2142218 or NZ_CP016278_1_2519788_2518397 or NZ_CP016278_1_291452_293074 or NZ_CP016278_1_3121059_3119557 or NZ_CP016278_1_3744512_3746128 or NZ_CP016278_1_676449_678056 or NZ_CP016278_1_863707_862931
   KEGG R04969; MetaNetX MNXR109258

24. Hexadecanoyl-[acyl-carrier protein:malonyl-CoA C-acyltransferase(decarboxylating, oxoacyl- and enoyl-reducing and thioester-hydrolysing), EC 2.3.1.86, 2.3.1.85
   H+ + NADPH + (2E)-Hexadecenoyl-[acp] -> NADP + hexadecanoyl-acp  (cytosol)
   Genes: NZ_CP016278_1_2143657_2142218 or NZ_CP016278_1_2519788_2518397 or NZ_CP016278_1_291452_293074 or NZ_CP016278_1_3121059_3119557 or NZ_CP016278_1_3744512_3746128 or NZ_CP016278_1_676449_678056
   KEGG R04970; MetaNetX MNXR109259

25. trans hexadecenoyl-[acp] reductase, EC 1.3.1.9
   H+ + NADH + (2E)-Hexadecenoyl-[acp] -> NAD + Palmitoyl-ACP  (cytosol)
   Genes: NZ_CP016278_1_863707_862931

26. trans hexadecenoyl-[acp] reductase (NADPH, B-specific), EC 1.3.1.39, 1.3.1.10
   H+ + NADPH + (2E)-Hexadecenoyl-[acp] <-> NADP + Palmitoyl-ACP  (cytosol)

27. (3R)-3-Hydroxybutanoyl-[acyl-carrier-protein] hydro-lyase, EC 2.3.1.86
   (R)-3-Hydroxyoctanoyl-[acyl-carrier protein] -> H2O + (2E)-Octenoyl-[acp]  (cytosol)
   Genes: NZ_CP016278_1_1669303_1668869 or NZ_CP016278_1_2143657_2142218 or NZ_CP016278_1_2519788_2518397 or NZ_CP016278_1_2683943_2683434 or NZ_CP016278_1_291452_293074 or NZ_CP016278_1_3121059_3119557 or NZ_CP016278_1_3744512_3746128 or NZ_CP016278_1_676449_678056
   KEGG R04537; MetaNetX MNXR94888

28. Octanoyl-[acyl-carrier protein]:malonyl-CoA C-acyltransferase(decarboxylating, oxoacyl- and enoyl-reducing), EC 2.3.1.86
   H+ + NADH + (2E)-Octenoyl-[acp] -> NAD + Octanoyl-ACP  (cytosol)
   Genes: NZ_CP016278_1_2143657_2142218 or NZ_CP016278_1_2519788_2518397 or NZ_CP016278_1_291452_293074 or NZ_CP016278_1_3121059_3119557 or NZ_CP016278_1_3744512_3746128 or NZ_CP016278_1_676449_678056 or NZ_CP016278_1_863707_862931
   KEGG R04958; MetaNetX MNXR109249

29. Octanoyl-[acyl-carrier protein]:malonyl-[acyl-carrier-protein] C-acyltransferase (decarboxylating), EC 2.3.1.180
   H+ + Octanoyl-ACP + Malonyl-acyl-carrierprotein- -> CO2 + 3-oxodecanoyl-acp + ACP  (cytosol)
   Genes: NZ_CP016278_1_129987_130961 or NZ_CP016278_1_133138_134355 or NZ_CP016278_1_1539535_1540794 or NZ_CP016278_1_2143657_2142218 or NZ_CP016278_1_2519788_2518397 or NZ_CP016278_1_2683407_2682199 or NZ_CP016278_1_291452_293074 or NZ_CP016278_1_3121059_3119557 or NZ_CP016278_1_3744512_3746128 or NZ_CP016278_1_676449_678056
   KEGG R04960; MetaNetX MNXR109251

30. (3R)-3-Hydroxydecanoyl-[acyl-carrier-protein]:NADP+ oxidoreductase, EC 2.3.1.86
   H+ + NADPH + 3-oxodecanoyl-acp -> NADP + (R)-3-Hydroxydecanoyl-[acyl-carrier protein]  (cytosol)
   Genes: NZ_CP016278_1_131972_132709 or NZ_CP016278_1_2143657_2142218 or NZ_CP016278_1_2519788_2518397 or NZ_CP016278_1_291452_293074 or NZ_CP016278_1_3121059_3119557 or NZ_CP016278_1_3744512_3746128 or NZ_CP016278_1_676449_678056
   KEGG R04534; MetaNetX MNXR94941

31. (3R)-3-Hydroxybutanoyl-[acyl-carrier-protein] hydro-lyase, EC 2.3.1.86
   (R)-3-Hydroxydecanoyl-[acyl-carrier protein] <-> H2O + (2E)-Decenoyl-[acp]  (cytosol)
   Genes: NZ_CP016278_1_1669303_1668869 or NZ_CP016278_1_2143657_2142218 or NZ_CP016278_1_2519788_2518397 or NZ_CP016278_1_2683943_2683434 or NZ_CP016278_1_291452_293074 or NZ_CP016278_1_3121059_3119557 or NZ_CP016278_1_3744512_3746128 or NZ_CP016278_1_676449_678056
   KEGG R04535; MetaNetX MNXR94876

32. Decanoyl-[acyl-carrier protein]:malonyl-CoA C-acyltransferase(decarboxylating, oxoacyl- and enoyl-reducing), EC 2.3.1.86
   H+ + NADH + (2E)-Decenoyl-[acp] -> NAD + Decanoyl-ACP  (cytosol)
   Genes: NZ_CP016278_1_2143657_2142218 or NZ_CP016278_1_2519788_2518397 or NZ_CP016278_1_291452_293074 or NZ_CP016278_1_3121059_3119557 or NZ_CP016278_1_3744512_3746128 or NZ_CP016278_1_676449_678056 or NZ_CP016278_1_863707_862931
   KEGG R04961; MetaNetX MNXR109252

33. Decanoyl-[acyl-carrier protein]:malonyl-[acyl-carrier-protein] C-acyltransferase (decarboxylating), EC 2.3.1.180
   H+ + Decanoyl-ACP + Malonyl-acyl-carrierprotein- -> CO2 + 3-oxododecanoyl-acp + ACP  (cytosol)
   Genes: NZ_CP016278_1_129987_130961 or NZ_CP016278_1_133138_134355 or NZ_CP016278_1_1539535_1540794 or NZ_CP016278_1_2143657_2142218 or NZ_CP016278_1_2519788_2518397 or NZ_CP016278_1_2683407_2682199 or NZ_CP016278_1_291452_293074 or NZ_CP016278_1_3121059_3119557 or NZ_CP016278_1_3744512_3746128 or NZ_CP016278_1_676449_678056
   KEGG R04963; MetaNetX MNXR109254

34. (3R)-3-Hydroxydodecanoyl-[acyl-carrier-protein]:NADP+ oxidoreductase, EC 2.3.1.86
   NADP + D-3-Hydroxydodecanoyl-[acp] <-> H+ + NADPH + 3-oxododecanoyl-acp  (cytosol)
   Genes: NZ_CP016278_1_131972_132709 or NZ_CP016278_1_2143657_2142218 or NZ_CP016278_1_2519788_2518397 or NZ_CP016278_1_291452_293074 or NZ_CP016278_1_3121059_3119557 or NZ_CP016278_1_3744512_3746128 or NZ_CP016278_1_676449_678056
   KEGG R04964; MetaNetX MNXR94942

35. fatty-acyl-ACP hydrolase, EC 3.1.2.14
   H2O + Decanoyl-ACP -> H+ + ACP + Decanoate  (cytosol)
   KEGG R08158; MetaNetX MNXR111735

36. Decanoyl-[acyl-carrier protein]:malonyl-CoA C-acyltransferase(decarboxylating, oxoacyl- and enoyl-reducing and thioester-hydrolysing), EC 2.3.1.86, 2.3.1.85
   H+ + NADPH + (2E)-Decenoyl-[acp] -> NADP + Decanoyl-ACP  (cytosol)
   Genes: NZ_CP016278_1_2143657_2142218 or NZ_CP016278_1_2519788_2518397 or NZ_CP016278_1_291452_293074 or NZ_CP016278_1_3121059_3119557 or NZ_CP016278_1_3744512_3746128 or NZ_CP016278_1_676449_678056
   KEGG R04962; MetaNetX MNXR109253

37. fatty-acyl-ACP hydrolase, EC 3.1.2.14
   H2O + Octanoyl-ACP -> H+ + ACP + octanoate  (cytosol)
   KEGG R08157; MetaNetX MNXR111734

38. Octanoyl-[acyl-carrier protein]:malonyl-CoA C-acyltransferase(decarboxylating, oxoacyl- and enoyl-reducing and thioester-hydrolysing), EC 2.3.1.86, 2.3.1.85
   H+ + NADPH + (2E)-Octenoyl-[acp] -> NADP + Octanoyl-ACP  (cytosol)
   Genes: NZ_CP016278_1_2143657_2142218 or NZ_CP016278_1_2519788_2518397 or NZ_CP016278_1_291452_293074 or NZ_CP016278_1_3121059_3119557 or NZ_CP016278_1_3744512_3746128 or NZ_CP016278_1_676449_678056
   KEGG R04959; MetaNetX MNXR109250

39. (3R)-3-Hydroxypalmitoyl-[acyl-carrier-protein] hydro-lyase, EC 2.3.1.86
   HMA <-> H2O + (2E)-Tetradecenoyl-[acp]  (cytosol)
   Genes: NZ_CP016278_1_1669303_1668869 or NZ_CP016278_1_2143657_2142218 or NZ_CP016278_1_2519788_2518397 or NZ_CP016278_1_2683943_2683434 or NZ_CP016278_1_291452_293074 or NZ_CP016278_1_3121059_3119557 or NZ_CP016278_1_3744512_3746128 or NZ_CP016278_1_676449_678056
   KEGG R04568; MetaNetX MNXR94879

40. Tetradecanoyl-[acyl-carrier protein]:malonyl-CoA C-acyltransferase(decarboxylating, oxoacyl- and enoyl-reducing), EC 2.3.1.86
   H+ + NADH + (2E)-Tetradecenoyl-[acp] -> NAD + Myristoyl-ACP  (cytosol)
   Genes: NZ_CP016278_1_2143657_2142218 or NZ_CP016278_1_2519788_2518397 or NZ_CP016278_1_291452_293074 or NZ_CP016278_1_3121059_3119557 or NZ_CP016278_1_3744512_3746128 or NZ_CP016278_1_676449_678056 or NZ_CP016278_1_863707_862931
   KEGG R04966; MetaNetX MNXR109255

41. Tetradecanoyl-[acyl-carrier protein]:malonyl-[acyl-carrier-protein] C-acyltransferase (decarboxylating), EC 2.3.1.180
   H+ + Myristoyl-ACP + Malonyl-acyl-carrierprotein- -> CO2 + 3-oxohexadecanoyl-acp + ACP  (cytosol)
   Genes: NZ_CP016278_1_129987_130961 or NZ_CP016278_1_133138_134355 or NZ_CP016278_1_1539535_1540794 or NZ_CP016278_1_2143657_2142218 or NZ_CP016278_1_2519788_2518397 or NZ_CP016278_1_2683407_2682199 or NZ_CP016278_1_291452_293074 or NZ_CP016278_1_3121059_3119557 or NZ_CP016278_1_3744512_3746128 or NZ_CP016278_1_676449_678056
   KEGG R04968; MetaNetX MNXR109257

42. (3R)-3-Hydroxypalmitoyl-[acyl-carrier-protein]:NADP+ oxidoreductase, EC 2.3.1.86
   NADP + R-3-hydroxypalmitoyl-acyl-carrierprotein- <-> H+ + NADPH + 3-oxohexadecanoyl-acp  (cytosol)
   Genes: NZ_CP016278_1_131972_132709 or NZ_CP016278_1_2143657_2142218 or NZ_CP016278_1_2519788_2518397 or NZ_CP016278_1_291452_293074 or NZ_CP016278_1_3121059_3119557 or NZ_CP016278_1_3744512_3746128 or NZ_CP016278_1_676449_678056
   KEGG R04543; MetaNetX MNXR94946

43. fatty-acyl-ACP hydrolase, EC 3.1.2.14
   H2O + Myristoyl-ACP -> H+ + ACP + Myristic acid  (cytosol)
   KEGG R08159; MetaNetX MNXR111736

44. Tetradecanoyl-[acyl-carrier protein]:malonyl-CoA C-acyltransferase(decarboxylating, oxoacyl- and enoyl-reducing and thioester-hydrolysing), EC 2.3.1.86, 2.3.1.85
   H+ + NADPH + (2E)-Tetradecenoyl-[acp] -> NADP + Myristoyl-ACP  (cytosol)
   Genes: NZ_CP016278_1_2143657_2142218 or NZ_CP016278_1_2519788_2518397 or NZ_CP016278_1_291452_293074 or NZ_CP016278_1_3121059_3119557 or NZ_CP016278_1_3744512_3746128 or NZ_CP016278_1_676449_678056
   KEGG R04967; MetaNetX MNXR109256

45. (3R)-3-Hydroxybutanoyl-[acyl-carrier protein]:NADP+ oxidoreductase, EC 2.3.1.86
   NADP + (R)-3-Hydroxybutanoyl-[acyl-carrier protein] <-> H+ + NADPH + Acetoacetyl-ACP  (cytosol)
   Genes: NZ_CP016278_1_131972_132709 or NZ_CP016278_1_2143657_2142218 or NZ_CP016278_1_2519788_2518397 or NZ_CP016278_1_291452_293074 or NZ_CP016278_1_3121059_3119557 or NZ_CP016278_1_3744512_3746128 or NZ_CP016278_1_676449_678056
   KEGG R04533; MetaNetX MNXR94951

46. Acyl-[acyl-carrier-protein]:malonyl-[acyl-carrier-protein] C-acyltransferase (decarboxylating), EC 2.3.1.180
   H+ + Malonyl-acyl-carrierprotein- + Acetyl-ACP -> CO2 + Acetoacetyl-ACP + ACP  (cytosol)
   Genes: NZ_CP016278_1_129987_130961 or NZ_CP016278_1_133138_134355 or NZ_CP016278_1_1539535_1540794 or NZ_CP016278_1_2143657_2142218 or NZ_CP016278_1_2519788_2518397 or NZ_CP016278_1_2683407_2682199 or NZ_CP016278_1_291452_293074 or NZ_CP016278_1_3121059_3119557 or NZ_CP016278_1_3744512_3746128 or NZ_CP016278_1_676449_678056
   KEGG R04355; MetaNetX MNXR100912

47. Dodecanoyl-[acyl-carrier protein]: malonyl-CoA C-acyltransferase(decarboxylating, oxoacyl- and enoyl-reducing and thioester-hydrolysing), EC 2.3.1.86, 2.3.1.85
   H+ + NADPH + (2E)-Dodecenoyl-[acp] -> NADP + Dodecanoyl-ACP  (cytosol)
   Genes: NZ_CP016278_1_2143657_2142218 or NZ_CP016278_1_2519788_2518397 or NZ_CP016278_1_291452_293074 or NZ_CP016278_1_3121059_3119557 or NZ_CP016278_1_3744512_3746128 or NZ_CP016278_1_676449_678056
   KEGG R04725; MetaNetX MNXR109081

48. acyl-[acyl-carrier-protein]:NAD+ oxidoreductase, EC 1.3.1.9
   H+ + NADH + trans-2,3-Dehydroacyl-[acyl-carrier protein] -> NAD + Acyl-[acyl-carrier protein]  (cytosol)
   Genes: NZ_CP016278_1_863707_862931
   KEGG R01403; MetaNetX MNXR106970

49. Acyl-[acyl-carrier protein]:NADP+ oxidoreductase (A-specific), EC 1.3.1.39, 1.3.1.10
   H+ + NADPH + trans-2,3-Dehydroacyl-[acyl-carrier protein] -> NADP + Acyl-[acyl-carrier protein]  (cytosol)
   KEGG R01404; MetaNetX MNXR106971

50. (3R)-3-Hydroxypalmitoyl-[acyl-carrier protein] hydro-lyase, EC 4.2.1.59, 4.2.1.58, 4.2.1.60, 4.2.1.61
   R-3-hydroxypalmitoyl-acyl-carrierprotein- <-> H2O + 2-Hexadecenoyl-[acyl-carrier protein]  (cytosol)
   Genes: NZ_CP016278_1_1669303_1668869 or NZ_CP016278_1_2683943_2683434

51. rxn07579, EC 1.3.1.9
   H+ + NADH + (2E)-Octadecenoyl-[acp] -> NAD + Stearoyl-[acyl-carrier protein]  (cytosol)
   Genes: NZ_CP016278_1_863707_862931
   KEGG R07765; MetaNetX MNXR111353

52. RXN-9548, EC 3.1.2.14
   H2O + Stearoyl-[acyl-carrier protein] -> H+ + ACP + ocdca  (cytosol)

53. 3-oxoacyl-[acyl-carrier-protein] reductase (n-C12:1), EC 1.1.1.100
   H+ + NADPH + 3-oxo-cis-dodec-5-enoyl-[acyl-carrier protein] <-> NADP + (R)-3-hydroxy-cis-dodec-5-enoyl-[acyl-carrier protein]  (cytosol)
   Genes: NZ_CP016278_1_131972_132709

54. 3-hydroxyacyl-[acyl-carrier-protein] dehydratase (n-C12:1), EC 4.2.1.59, 4.2.1.58, 4.2.1.60, 4.2.1.61
   (R)-3-hydroxy-cis-dodec-5-enoyl-[acyl-carrier protein] -> H2O + trans-3-cis-5-dodecenoyl-[acyl-carrier protein]  (cytosol)
   Genes: NZ_CP016278_1_1669303_1668869 or NZ_CP016278_1_2683943_2683434

55. enoyl-[acyl-carrier-protein] reductase (NADH) (n-C12:1), EC 1.3.1.9
   H+ + NADH + trans-3-cis-5-dodecenoyl-[acyl-carrier protein] <-> NAD + cis-dodec-5-enoyl-[acyl-carrier protein]  (cytosol)
   Genes: NZ_CP016278_1_863707_862931

56. enoyl-[acyl-carrier-protein] reductase (NADPH) (n-C12:1), EC 1.3.1.39, 1.3.1.10
   H+ + NADPH + trans-3-cis-5-dodecenoyl-[acyl-carrier protein] <-> NADP + cis-dodec-5-enoyl-[acyl-carrier protein]  (cytosol)

57. 3-oxoacyl-[acyl-carrier-protein] reductase (n-C14:1), EC 1.1.1.100
   H+ + NADPH + 3-oxo-cis-myristol-7-eoyl-[acyl-carrier protein] <-> NADP + (R)-3-hydroxy-cis-myristol-7-eoyl-[acyl-carrier protein]  (cytosol)
   Genes: NZ_CP016278_1_131972_132709

58. 3-hydroxyacyl-[acyl-carrier-protein] dehydratase (n-C14:1), EC 4.2.1.59, 4.2.1.58, 4.2.1.60, 4.2.1.61
   (R)-3-hydroxy-cis-myristol-7-eoyl-[acyl-carrier protein] -> H2O + trans-3-cis-7-myristoleoyl-[acyl-carrier protein]  (cytosol)
   Genes: NZ_CP016278_1_1669303_1668869 or NZ_CP016278_1_2683943_2683434

59. enoyl-[acyl-carrier-protein] reductase (NADH) (n-C14:1), EC 1.3.1.9
   H+ + NADH + trans-3-cis-7-myristoleoyl-[acyl-carrier protein] <-> NAD + Tetradecenoyl-ACP  (cytosol)
   Genes: NZ_CP016278_1_863707_862931

60. enoyl-[acyl-carrier-protein] reductase (NADPH) (n-C14:1), EC 1.3.1.39, 1.3.1.10
   H+ + NADPH + trans-3-cis-7-myristoleoyl-[acyl-carrier protein] <-> NADP + Tetradecenoyl-ACP  (cytosol)

61. 3-oxoacyl-[acyl-carrier-protein] reductase (n-C16:1), EC 1.1.1.100
   H+ + NADPH + 3-oxo-cis-palm-9-eoyl-[acyl-carrier protein] <-> NADP + (R)-3-hydroxy-cis-palm-9-eoyl-[acyl-carrier protein]  (cytosol)
   Genes: NZ_CP016278_1_131972_132709

62. 3-hydroxyacyl-[acyl-carrier-protein] dehydratase (n-C16:1), EC 4.2.1.59, 4.2.1.58, 4.2.1.60, 4.2.1.61
   (R)-3-hydroxy-cis-palm-9-eoyl-[acyl-carrier protein] -> H2O + trans-3-cis-9-palmitoleoyl-[acyl-carrier protein]  (cytosol)
   Genes: NZ_CP016278_1_1669303_1668869 or NZ_CP016278_1_2683943_2683434

63. enoyl-[acyl-carrier-protein] reductase (NADH) (n-C16:1), EC 1.3.1.9
   H+ + NADH + trans-3-cis-9-palmitoleoyl-[acyl-carrier protein] <-> NAD + Hexadecenoyl-ACP  (cytosol)
   Genes: NZ_CP016278_1_863707_862931

64. enoyl-[acyl-carrier-protein] reductase (NADPH) (n-C16:1), EC 1.3.1.39, 1.3.1.10
   H+ + NADPH + trans-3-cis-9-palmitoleoyl-[acyl-carrier protein] <-> NADP + Hexadecenoyl-ACP  (cytosol)

65. 3-oxoacyl-[acyl-carrier-protein] reductase (n-C18:0), EC 1.1.1.100
   H+ + NADPH + 3-Oxooctadecanoyl-[acyl-carrier protein] <-> NADP + R-3-Hydroxyoctadecanoyl-acyl-carrierprotein-  (cytosol)
   Genes: NZ_CP016278_1_131972_132709

66. 3-hydroxyacyl-[acyl-carrier-protein] dehydratase (n-C18:0), EC 4.2.1.59, 4.2.1.58, 4.2.1.60, 4.2.1.61
   R-3-Hydroxyoctadecanoyl-acyl-carrierprotein- -> H2O + trans-octadec-2-enoyl-[acyl-carrier protein]  (cytosol)
   Genes: NZ_CP016278_1_1669303_1668869 or NZ_CP016278_1_2683943_2683434
   KEGG R07764; MetaNetX MNXR94883

67. 3-oxoacyl-[acyl-carrier-protein] reductase (n-C18:1), EC 1.1.1.100
   H+ + NADPH + 3-oxo-cis-vacc-11-enoyl-[acyl-carrier protein] <-> NADP + (R)-3-hydroxy-cis-vacc-11-enoyl-[acyl-carrier protein]  (cytosol)
   Genes: NZ_CP016278_1_131972_132709

68. 3-hydroxyacyl-[acyl-carrier-protein] dehydratase (n-C18:1), EC 4.2.1.59, 4.2.1.58, 4.2.1.60, 4.2.1.61
   (R)-3-hydroxy-cis-vacc-11-enoyl-[acyl-carrier protein] -> H2O + trans-3-cis-11-vacceoyl-[acyl-carrier protein]  (cytosol)
   Genes: NZ_CP016278_1_1669303_1668869 or NZ_CP016278_1_2683943_2683434

69. enoyl-[acyl-carrier-protein] reductase (NADH) (n-C18:1), EC 1.3.1.9
   H+ + NADH + trans-3-cis-11-vacceoyl-[acyl-carrier protein] <-> NAD + Octadecenoyl-ACP  (cytosol)
   Genes: NZ_CP016278_1_863707_862931

70. enoyl-[acyl-carrier-protein] reductase (NADPH) (n-C18:1), EC 1.3.1.39, 1.3.1.10
   H+ + NADPH + trans-3-cis-11-vacceoyl-[acyl-carrier protein] <-> NADP + Octadecenoyl-ACP  (cytosol)

71. fatty-acyl-ACP hydrolase, EC 3.1.2.14
   H2O + Octadecanoyl-ACP -> H+ + ACP + ocdca  (cytosol)

Genes: NZ_CP016278_1_1287236_1285779, NZ_CP016278_1_882418_883842, NZ_CP016278_1_2143657_2142218, NZ_CP016278_1_2519788_2518397, NZ_CP016278_1_291452_293074, NZ_CP016278_1_3121059_3119557, NZ_CP016278_1_3744512_3746128, NZ_CP016278_1_676449_678056, NZ_CP016278_1_863707_862931, NZ_CP016278_1_1669303_1668869, NZ_CP016278_1_2683943_2683434, NZ_CP016278_1_131972_132709, NZ_CP016278_1_129987_130961, NZ_CP016278_1_133138_134355, NZ_CP016278_1_1539535_1540794, NZ_CP016278_1_2683407_2682199, NZ_CP016278_1_1625384_1623642, NZ_CP016278_1_1688778_1690583, NZ_CP016278_1_2141521_2139230, NZ_CP016278_1_3204459_3202159

Subsystem: even iso-branched-chain fatty acid biosynthesis